Pyrimidine metabolism in Limosilactobacillus reuteri
Subsystem of Lactobacillus reuteri strain P43 (Tjmoutinho/Lactobacillus), a genome-scale metabolic model of Limosilactobacillus reuteri. It holds 48 reactions and 37 genes.
The model file names no subsystems; reactions are grouped by the subsystem or pathway that their identifiers have in BiGG, VMH, KEGG or MetaCyc, so a group may be only a fragment of its pathway.

1. ATP:CMP phosphotransferase, EC 2.7.4.14, 2.7.4.25
   ATP + CMP + H+ ⇌ ADP + CDP  (cytosol)
   Genes: 1598_._179_._peg_._152

2. 2'-Deoxycytidine diphosphate:oxidized-thioredoxin 2'-oxidoreductase, EC 1.17.4.1
   CDP + trdrd → H2O + dCDP + trdox  (cytosol)
   Genes: 1598_._179_._peg_._1877 and 1598_._179_._peg_._953 and 1598_._179_._peg_._954

3. ATP:dCDP phosphotransferase, EC 2.7.4.6
   ATP + dCDP ⇌ ADP + dCTP  (cytosol)
   Genes: 1598_._179_._peg_._1402

4. ATP:dCMP phosphotransferase, EC 2.7.4.14, 2.7.4.25
   ATP + H+ + dCMP ⇌ ADP + dCDP  (cytosol)
   Genes: 1598_._179_._peg_._152

5. NADPH:oxidized-thioredoxin oxidoreductase, EC 1.6.4.5, 1.8.1.9
   NADPH + H+ + trdox ⇌ NADP + trdrd  (cytosol)
   Genes: 1598_._179_._peg_._1006 or 1598_._179_._peg_._753

6. 2'-Deoxyuridine 5'-triphosphate:oxydized-thioredoxin 2'-oxidoreductase, EC 1.17.4.2
   CTP + trdrd → H2O + dCTP + trdox  (cytosol)
   Genes: 1598_._179_._peg_._1756

7. 2'-Deoxyuridine 5'-triphosphate:oxydized-thioredoxin 2'-oxidoreductase, EC 1.17.4.2
   UTP + trdrd → H2O + dUTP + trdox  (cytosol)
   Genes: 1598_._179_._peg_._1756

8. ATP:dUDP phosphotransferase, EC 2.7.4.6
   ATP + dUDP ⇌ ADP + dUTP  (cytosol)
   Genes: 1598_._179_._peg_._1402

9. dUTP nucleotidohydrolase, EC 3.6.1.19, 3.6.1.23
   H2O + dUTP → PPi + 2 H+ + dUMP  (cytosol)
   Genes: 1598_._179_._peg_._929

10. ATP:deoxyuridine 5'-phosphotransferase, EC 2.7.1.21
   ATP + Deoxyuridine ⇌ ADP + H+ + dUMP  (cytosol)
   Genes: 1598_._179_._peg_._443

11. ATP:dUMP phosphotransferase, EC 2.7.4.4, 2.7.4.9
   ATP + H+ + dUMP ⇌ ADP + dUDP  (cytosol)
   Genes: 1598_._179_._peg_._1051 or 1598_._179_._peg_._727

12. 2'-Deoxyuridine 5'-monophosphate phosphohydrolase, EC 3.1.3.5
   H2O + dUMP → Phosphate + Deoxyuridine  (cytosol)
   Genes: 1598_._179_._peg_._1817

13. deoxyuridine:orthophosphate 2-deoxy-D-ribosyltransferase, EC 2.4.2.1, 2.4.2.23, 2.4.2.3
   Phosphate + Deoxyuridine ⇌ Uracil + deoxyribose-1-phosphate  (cytosol)
   Genes: 1598_._179_._peg_._316 or 1598_._179_._peg_._315

14. uracil hydro-lyase (adding D-ribose 5-phosphate;pseudouridine-5'-phosphate-forming), EC 3.2.-.-, 4.2.1.70
   Uracil + ribose-5-phosphate → H2O + Pseudouridine 5'-phosphate  (cytosol)
   Genes: 1598_._179_._peg_._157 and 1598_._179_._peg_._48

15. UMP:diphosphate phospho-alpha-D-ribosyltransferase, EC 2.4.2.9
   Uracil + PRPP → PPi + H+ + UMP  (cytosol)
   Genes: 1598_._179_._peg_._448 and 1598_._179_._peg_._874

16. Uridine 5'-monophosphate phosphohydrolase, EC 3.1.3.5
   H2O + UMP → Phosphate + Uridine  (cytosol)
   Genes: 1598_._179_._peg_._1817

17. Uridine:phosphate alpha-D-ribosyltransferase, EC 2.4.2.2, 2.4.2.3
   Phosphate + Uridine ⇌ Uracil + Ribose 1-phosphate  (cytosol)
   Genes: 1598_._179_._peg_._315

18. Cytidine:orthophosphate alpha-D-ribosyltransferase, EC 2.4.2.2
   Phosphate + Cytidine ⇌ Cytosine + Ribose 1-phosphate  (cytosol)
   Genes: 1598_._179_._peg_._315

19. Cytosine aminohydrolase, EC 3.5.4.1
   H2O + H+ + Cytosine → NH3 + Uracil  (cytosol)
   Genes: 1598_._179_._peg_._1348

20. GTP:uridine 5'-phosphotransferase, EC 2.7.1.48
   GTP + Uridine ⇌ GDP + H+ + UMP  (cytosol)
   Genes: 1598_._179_._peg_._1678

21. ATP:UMP phosphotransferase, EC 2.7.4.14, 2.7.4.22, 2.7.4.4
   ATP + H+ + UMP ⇌ ADP + UDP  (cytosol)
   Genes: 1598_._179_._peg_._1502 or (1598_._179_._peg_._1051 or 1598_._179_._peg_._727)

22. ATP:uridine 5'-phosphotransferase, EC 2.7.1.48
   ATP + Uridine ⇌ ADP + H+ + UMP  (cytosol)
   Genes: 1598_._179_._peg_._1678

23. ITP:uridine 5'-phosphotransferase, EC 2.7.1.48
   ITP + Uridine ⇌ H+ + IDP + UMP  (cytosol)
   Genes: 1598_._179_._peg_._1678

24. ITP:cytidine 5'-phosphotransferase, EC 2.7.1.48
   ITP + Cytidine ⇌ CMP + H+ + IDP  (cytosol)
   Genes: 1598_._179_._peg_._152

25. 5,10-Methylenetetrahydrofolate:dUMP C-methyltransferase, EC 2.1.1.45
   5-10-Methylenetetrahydrofolate + dUMP → dTMP + Dihydrofolate  (cytosol)
   Genes: 1598_._179_._peg_._145

26. Thymidylate 5'-phosphohydrolase, EC 3.1.3.35, 3.1.3.5
   H2O + dTMP → Phosphate + Thymidine  (cytosol)
   Genes: 1598_._179_._peg_._1817

27. ATP:thymidine 5'-phosphotransferase, EC 2.7.1.21
   ATP + Thymidine ⇌ ADP + H+ + dTMP  (cytosol)
   Genes: 1598_._179_._peg_._443

28. ATP:dTMP phosphotransferase, EC 2.7.4.12, 2.7.4.13, 2.7.4.9
   ATP + H+ + dTMP ⇌ ADP + dTDP  (cytosol)
   Genes: 1598_._179_._peg_._961

29. ATP:dTDP phosphotransferase, EC 2.7.4.6
   ATP + dTDP ⇌ ADP + TTP  (cytosol)
   Genes: 1598_._179_._peg_._1402

30. 2'-Deoxyuridine 5'-diphosphate:oxidized-thioredoxin 2'-oxidoreductase, EC 1.17.4.1
   UDP + trdrd → H2O + dUDP + trdox  (cytosol)
   Genes: 1598_._179_._peg_._1877 and 1598_._179_._peg_._953 and 1598_._179_._peg_._954

31. ATP:CDP phosphotransferase, EC 2.7.4.6
   ATP + CDP ⇌ ADP + CTP  (cytosol)
   Genes: 1598_._179_._peg_._1402

32. UTP:ammonia ligase(ADP-forming), EC 6.3.4.2
   ATP + NH3 + UTP ⇌ ADP + Phosphate + CTP + 2 H+  (cytosol)
   Genes: 1598_._179_._peg_._1375 or 1598_._179_._peg_._182

33. 2'-Deoxycytidine 5'-monophosphate phosphohydrolase, EC 3.1.3.-, 3.1.3.5
   H2O + dCMP → Phosphate + Deoxycytidine  (cytosol)
   Genes: 1598_._179_._peg_._1817

34. Deoxycytidine aminohydrolase, EC 3.5.4.14, 3.5.4.5
   H2O + H+ + Deoxycytidine → NH3 + Deoxyuridine  (cytosol)
   Genes: 1598_._179_._peg_._1043

35. dCMP aminohydrolase, EC 3.5.4.12
   H2O + H+ + dCMP → NH3 + dUMP  (cytosol)
   Genes: 1598_._179_._peg_._853

36. Orotidine-5'-phosphate:diphosphate phospho-alpha-D-ribosyl-transferase, EC 2.4.2.10
   PRPP + Orotate → PPi + H+ + Orotidylic acid  (cytosol)
   Genes: 1598_._179_._peg_._328 or 1598_._179_._peg_._343

37. orotidine-5'-phosphate carboxy-lyase (UMP-forming), EC 4.1.1.23
   H+ + Orotidylic acid → CO2 + UMP  (cytosol)
   Genes: 1598_._179_._peg_._327

38. (S)-Dihydroorotate amidohydrolase, EC 3.5.2.3
   H2O + S-Dihydroorotate ⇌ H+ + N-Carbamoyl-L-aspartate  (cytosol)
   Genes: 1598_._179_._peg_._325

39. Cytidine-5'-monophosphate phosphohydrolase, EC 3.1.3.5, 3.1.3.91
   H2O + CMP → Phosphate + Cytidine  (cytosol)
   Genes: 1598_._179_._peg_._1817

40. GTP:cytidine 5'-phosphotransferase, EC 2.7.1.-, 2.7.1.48
   GTP + Cytidine ⇌ GDP + CMP + H+  (cytosol)
   Genes: 1598_._179_._peg_._1678

41. ATP:cytidine 5'-phosphotransferase, EC 2.7.1.-, 2.7.1.213, 2.7.1.48
   ATP + Cytidine ⇌ ADP + CMP + H+  (cytosol)
   Genes: 1598_._179_._peg_._1678

42. UTP:cytidine 5'-phosphotransferase, EC 2.7.1.48
   UTP + Cytidine ⇌ UDP + CMP + H+  (cytosol)
   Genes: 1598_._179_._peg_._1678

43. Cytidine aminohydrolase, EC 3.5.4.5
   H2O + H+ + Cytidine → NH3 + Uridine  (cytosol)
   Genes: 1598_._179_._peg_._1043

44. 5-Methylcytosine aminohydrolase, EC 3.5.4.1
   H2O + H+ + 5-Methylcytosine → NH3 + Thymine  (cytosol)
   Genes: 1598_._179_._peg_._1348

45. hydrogen-carbonate:L-glutamine amido-ligase (ADP-forming, carbamate-phosphorylating), EC 6.3.5.5
   H2O + 2 ATP + L-Glutamine + H2CO3 → 2 ADP + Phosphate + L-Glutamate + 2 H+ + Carbamoylphosphate  (cytosol)
   Genes: (1598_._179_._peg_._46 or 1598_._179_._peg_._885) and (1598_._179_._peg_._47 or 1598_._179_._peg_._886)

46. Carbamoyl-phosphate:L-aspartate carbamoyltransferase, EC 2.1.3.2
   L-Aspartate + Carbamoylphosphate → Phosphate + H+ + N-Carbamoyl-L-aspartate  (cytosol)
   Genes: 1598_._179_._peg_._324

47. ATP:UDP phosphotransferase, EC 2.7.4.6
   ATP + UDP ⇌ ADP + UTP  (cytosol)
   Genes: 1598_._179_._peg_._1402

48. UTP:L-glutamine amido-ligase (ADP-forming), EC 6.3.4.2
   H2O + ATP + L-Glutamine + UTP → ADP + Phosphate + L-Glutamate + CTP + 2 H+  (cytosol)
   Genes: 1598_._179_._peg_._1375 or 1598_._179_._peg_._182